Organism: Homo sapiens
Category: Metabolic

Description:
A triglyceride (TG, triacylglycerol, TAG, or triacylglyceride) is an ester derived from glycerol and three fatty acids. Triglycerides are the main constituents of body fat in humans and other animals, as well as vegetable fat. They are also present in the blood to enable the bidirectional transference of adipose fat and blood glucose from the liver, and are a major component of human skin oils. (Wikipedia) De novo biosynthesis of triglycerides is also known as the phosphatidic acid pathway, and it is mainly associated with the liver and adipose tissue. All membrane-localized enzymes are coloured dark green in the image. First, dihydroxyacetone phosphate (or glycerone phosphate) from glycolysis is used by the cytosolic enzyme glycerol-3-phosphate dehydrogenase [NAD(+)] to synthesize sn-glycerol 3-phosphate. Second, the mitochondrial outer membrane enzyme glycerol-3-phosphate acyltransferase esterifies an acyl-group to the sn-1 position of sn-glycerol 3-phosphate to form 1-acyl-sn-glycerol 3-phosphate (lysophosphatidic acid or LPA). The next three steps are localized to the endoplasmic reticulum membrane. The enzyme 1-acyl-sn-glycerol-3-phosphate acyltransferase converts LPA into phosphatidic acid (1,2-diacyl-sn-glycerol 3-phosphate) by esterifying an acyl-group to the sn-2 position of the glycerol backbone. Next, magnesium-dependent phosphatidate phosphatase catalyzes the conversion of phosphatidic acid into diacylglycerol. Last, the enzyme diacylglycerol O-acyltransferase synthesizes triacylglycerol from diacylglycerol and a fatty acyl-CoA.

Proteins:
Glycerol-3-phosphate acyltransferase 1, mitochondrial (GPAM, Q9HCL2); Glycerol-3-phosphate dehydrogenase [NAD(+)], cytoplasmic (GPD1, P21695); 1-acyl-sn-glycerol-3-phosphate acyltransferase alpha (AGPAT1, Q99943); Diacylglycerol O-acyltransferase 1 (DGAT1, O75907); Phosphatidate phosphatase LPIN1 (LPIN1, Q14693)

Metabolites:
Arachidonyl-CoA; Coenzyme A; DG(14:0/20:4(5Z,8Z,11Z,14Z)/0:0); Dihydroxyacetone phosphate; Glycerol 3-phosphate; Hydrogen Ion; LPA(14:0/0:0); NAD; NADH; PA(14:0/20:4(5Z,8Z,11Z,14Z)); Phosphate; Stearoyl-CoA; TG(14:0/20:4(5Z,8Z,11Z,14Z)/18:0); Tetradecanoyl-CoA; Water

Steps:
1. NADH + Dihydroxyacetone phosphate + Hydrogen Ion => NAD + Glycerol 3-phosphate; catalysed by Glycerol-3-phosphate dehydrogenase [NAD(+)], cytoplasmic (GPD1)
2. Tetradecanoyl-CoA + Glycerol 3-phosphate => Coenzyme A + LPA(14:0/0:0); catalysed by Glycerol-3-phosphate acyltransferase 1, mitochondrial (GPAM)
3. Arachidonyl-CoA + LPA(14:0/0:0) => Coenzyme A + PA(14:0/20:4(5Z,8Z,11Z,14Z)); catalysed by 1-acyl-sn-glycerol-3-phosphate acyltransferase alpha (AGPAT1)
4. PA(14:0/20:4(5Z,8Z,11Z,14Z)) + Water => DG(14:0/20:4(5Z,8Z,11Z,14Z)/0:0) + Phosphate; catalysed by Phosphatidate phosphatase LPIN1 (LPIN1)
5. Stearoyl-CoA + DG(14:0/20:4(5Z,8Z,11Z,14Z)/0:0) => Coenzyme A + TG(14:0/20:4(5Z,8Z,11Z,14Z)/18:0); catalysed by Diacylglycerol O-acyltransferase 1 (DGAT1)

Linked pathways:
Glycolysis via Dihydroxyacetone phosphate

References:
PMID 18238778, PMID 21873652, PMID 16214399, PMID 8944226, PMID 24549054, PMID 7772607, PMID 14702039, PMID 17974005

Pathway: De Novo Triacylglycerol Biosynthesis TG(14:0/20:4(5Z,8Z,11Z,14Z)/18:0) (SMP0016656, PW017531)